Methane metabolism in an organism or community that the file does not name
Subsystem of GCF_964065435.1_Pediococcus_parvulus_CIRM-BIA2501_protein_gapfilled_noO2_appliedMedium (Shinzen31/content), a genome-scale metabolic model of an organism or community that the file does not name. It holds 3 reactions and 2 genes.
The model file names no subsystems; reactions are grouped by the subsystem or pathway that their identifiers have in BiGG, VMH, KEGG or MetaCyc, so a group may be only a fragment of its pathway.

1. S-(hydroxymethyl)glutathione synthase (rxn04791_c0), EC 4.4.1.22
   Formaldehyde + GSH <-> S-(Hydroxymethyl)glutathione  (cytosol)

2. ATP:D-fructose-6-phosphate 1-phosphotransferase (rxn00545_c0), EC 2.7.1.11
   ATP + D-fructose-6-phosphate -> ADP + H+ + D-fructose-1,6-bisphosphate  (cytosol)
   Genes: WP_057782265.1

3. D-fructose-1,6-bisphosphate D-glyceraldehyde-3-phosphate-lyase (glycerone-phosphate-forming) (rxn00786_c0), EC 4.1.2.13
   D-fructose-1,6-bisphosphate <-> Glycerone-phosphate + Glyceraldehyde3-phosphate  (cytosol)
   Genes: WP_057784668.1